One subsystem of Pseudomonas putida KT2440 (brsynth/rptools), a genome-scale metabolic model of Pseudomonas putida KT2440: 3 reactions and 3 genes.

1. R466535EF, EC 6.3.4.21
   H2O + nicotinate + ATP + 5-phospho-alpha-D-ribose 1-diphosphate → diphosphate + nicotinate beta-D-ribonucleotide + ADP + phosphate  (cytoplasm)
   Genes: PNCB_PSEPK

2. RF1991C64, EC 2.7.7.1, 2.7.7.18
   diphosphate + deamido-NAD(+) ⇌ H(+) + nicotinate beta-D-ribonucleotide + ATP  (cytoplasm)
   Genes: NADD_PSEPK

3. RB5F2606B, EC 6.3.5.1
   H2O + ATP + deamido-NAD(+) + L-glutamine → H(+) + diphosphate + AMP + NAD(+) + L-glutamate  (cytoplasm)
   Genes: NADE_PSEPK

Subsystem: metacyc:pyridine nucleotide cycling (plants)